A KEGG organism pathway
Organism: Nostoc sp. UHCC 0702 (Prokaryotes > Bacteria > Cyanobacteriota > Nostoc)
Derived from the reference map by orthology, which does not show that the pathway is active here.
Only part of this genome's gene assignments is listed here.

Reactions:
- Primary alcohol <=> Aldehyde. Primary alcohol + NAD+ <=> Aldehyde + NADH + H+ (R00623, EC 1.1.1.1). Catalysed by S-(hydroxymethyl)glutathione dehydrogenase / alcohol dehydrogenase: JYQ62_13055.

This pathway is Fatty acid degradation - Nostoc sp. UHCC 0702.
KEGG pathway nosu00071
Class: Metabolism > Lipid metabolism
